Reactions with no subsystem in Acidaminococcus intestini (metagenomic species pangenome msp_0221) (part 2 of 3)
Subsystem of Gut microbiome atlas model msp_0221, a genome-scale metabolic model of Acidaminococcus intestini (metagenomic species pangenome msp_0221). It holds 483 reactions.

reaction | equation | compartment | EC | gene rule | PMID
Phospholipase A1 (phosphatidate, n-C14:0) (periplasm) | H2O + 1,2-ditetradecanoyl-sn-glycerol 3-phosphate -> H+ + Myristic acid + 2-tetradecanoyl-sn-glycerol 3-phosphate | cytosol | 3.1.1.32 | - | -
Lysophospholipase L2 (2-acylglycerophosphotidate, n-C14:0) | H2O + 2-tetradecanoyl-sn-glycerol 3-phosphate -> H+ + Glycerol-3-phosphate + Myristic acid | cytosol | 3.1.1.5 | - | -
fatty-acid-CoA ligase (octadecenoate transport via vectoral Co-A coupling) | ATP + CoA + H+ + octadecenoate -> PPi + AMP + Octadecenoyl-CoA | cytosol | 6.2.1.3 | - | -
Lysophospholipase L1 (2-acylglycerophosphotidate, n-C14:1) (periplasm) | H2O + 1-tetradec-7-enoyl-sn-glycerol 3-phosphate -> H+ + Glycerol-3-phosphate + tetradecenoate | cytosol | 3.1.1.5 | - | -
CDP-diacylglycerol synthetase (n-C18:1) | CTP + 1,2-dioctadec-11-enoyl-sn-glycerol 3-phosphate <-> PPi + CDP-1,2-dioctadec-11-enoylglycerol | cytosol | 2.7.7.41 | - | -
Phosphatidylserine syntase (n-C18:1) | L-Serine + CDP-1,2-dioctadec-11-enoylglycerol -> CMP + H+ + phosphatidylserine dioctadec-11-enoyl | cytosol | 2.7.8.8 | - | -
Phosphatidylserine decarboxylase (n-C18:1) | 2 H+ + phosphatidylserine dioctadec-11-enoyl <-> CO2 + phosphatidylethanolamine dioctadec-11-enoyl | cytosol | 4.1.1.65 | - | -
Phospholipase A1 (phosphatidylethanolamine, n-C18:1) (periplasm) | H2O + phosphatidylethanolamine dioctadec-11-enoyl -> H+ + octadecenoate + 2-Acyl-sn-glycero-3-phosphoethanolamine octadec-11-enoyl | cytosol | 3.1.1.32 | - | -
Lysophospholipase L2 (2-acylglycerophosphoethanolamine, n-C18:1) | H2O + 2-Acyl-sn-glycero-3-phosphoethanolamine octadec-11-enoyl -> H+ + Glycerophosphoethanolamine + octadecenoate | cytosol | 3.1.1.5 | - | -
Phospholipase A1 (phosphatidate, n-C18:1) (periplasm) | H2O + 1,2-dioctadec-11-enoyl-sn-glycerol 3-phosphate -> H+ + octadecenoate + 2-octadec-11-enoyl-sn-glycerol 3-phosphate | cytosol | 3.1.1.32 | - | -
Lysophospholipase L2 (2-acylglycerophosphotidate, n-C18:1) | H2O + 2-octadec-11-enoyl-sn-glycerol 3-phosphate -> H+ + Glycerol-3-phosphate + octadecenoate | cytosol | 3.1.1.5 | - | -
Phospholipase A1 (phosphatidate, n-C14:1) (periplasm) | H2O + 1,2-ditetradec-7-enoyl-sn-glycerol 3-phosphate -> H+ + tetradecenoate + 2-tetradec-7-enoyl-sn-glycerol 3-phosphate | cytosol | 3.1.1.32 | - | -
Lysophospholipase L2 (2-acylglycerophosphotidate, n-C14:1) | H2O + 2-tetradec-7-enoyl-sn-glycerol 3-phosphate -> H+ + Glycerol-3-phosphate + tetradecenoate | cytosol | 3.1.1.5 | - | -
1-tetradecanoyl-sn-glycerol 3-phosphate O-acyltransferase (n-C12:0) | Dodecanoyl-ACP + 1-dodecanoyl-sn-glycerol 3-phosphate -> ACP + 1,2-didodecanoyl-sn-glycerol 3-phosphate | cytosol | 2.3.1.51 | - | -
Phospholipase A1 (phosphatidate, n-C12:0) (periplasm) | H2O + 1,2-didodecanoyl-sn-glycerol 3-phosphate -> H+ + ddca + 2-dodecanoyl-sn-glycerol 3-phosphate | cytosol | 3.1.1.32 | - | -
Lysophospholipase L2 (2-acylglycerophosphotidate, n-C12:0) | H2O + 2-dodecanoyl-sn-glycerol 3-phosphate -> H+ + Glycerol-3-phosphate + ddca | cytosol | 3.1.1.5 | - | -
Lysophospholipase L1 (2-acylglycerophosphotidate, n-C12:0) (periplasm) | H2O + 1-dodecanoyl-sn-glycerol 3-phosphate -> H+ + Glycerol-3-phosphate + ddca | cytosol | 3.1.1.5 | - | -
Lysophospholipase L2 (2-acylglycerophosphoethanolamine, n-C18:0) | H2O + 2-Acyl-sn-glycero-3-phosphoethanolamine (n-C18:0) -> H+ + Glycerophosphoethanolamine + ocdca | cytosol | 3.1.1.5 | - | -
ribonucleoside-triphosphate reductase (CTP) (flavodoxin) | CTP + flavodoxin (reduced) <-> H2O + dCTP + flavodoxin (oxidized) | cytosol | - | - | -
flavodoxin reductase (NADPH) | NADPH + H+ + flavodoxin (oxidized) <-> NADP + flavodoxin (reduced) | cytosol | 1.18.1.2 | - | -
ribonucleoside-triphosphate reductase (ATP) (flavodoxin) | ATP + flavodoxin (reduced) <-> H2O + dATP + flavodoxin (oxidized) | cytosol | - | - | -
rxn90003 | H+ + dATP + 3-Phosphoglycerate <-> dADP + 1,3-Bisphospho-D-glycerate | cytosol | 2.7.2.3 | - | -
3-Phospho-D-glyceroyl phosphate phosphohydrolase | H2O + 1,3-Bisphospho-D-glycerate -> Phosphate + 2 H+ + 3-Phosphoglycerate | cytosol | 3.6.1.7 | - | -
rxn90002 | H+ + 3-Phosphoglycerate + dGTP <-> 1,3-Bisphospho-D-glycerate + dGDP | cytosol | 2.7.2.3 | - | -
phosphopantothenate-cysteine ligase | CTP + L-Cysteine + 4-phosphopantothenate -> Phosphate + H+ + CDP + (R)-4'-Phosphopantothenoyl-L-cysteine | cytosol | 6.3.2.5 | - | -
Acetyl-CoA:glycine C-acetyltransferase | CoA + 2-Amino-acetoacetate -> Acetyl-CoA + Glycine | cytosol | 2.3.1.29 | - | -
Glycodeoxycholate amidohydrolase | H2O + Glycodeoxycholate <-> Glycine + Deoxycholate | cytosol | 3.5.1.24 | - | -
glycine-cleavage complex (lipoamide), mitochondrial | Glycine + H+ + Lipoamide <-> CO2 + S-aminomethyldihydrolipoamide | cytosol | 1.4.4.2 | - | -
thiazole phosphate synthesis (xylulose 5-phosphate), yeast-specific | Glycine + H+ + L-Cysteine + D-Xylulose5-phosphate + O-Acetyl-L-homoserine -> 3 H2O + CO2 + NH3 + Pyruvate + Acetate + GABA + 4-Methyl-5--2-phosphoethyl-thiazole | cytosol | - | - | -
Taurodeoxycholate amidohydrolase | H2O + Taurodeoxycholate <-> Taurine + Deoxycholate | cytosol | 3.5.1.24 | - | -
D-Glucose-6-phosphate ketol-isomerase | D-glucose-6-phosphate <-> D-fructose-6-phosphate | cytosol | 5.3.1.9 | - | -
Pyrophosphate:D-fructose-6-phosphate 1-phosphotransferase | PPi + D-fructose-6-phosphate -> Phosphate + H+ + D-fructose-1,6-bisphosphate | cytosol | 2.7.1.90 | - | -
D-Mannose-6-phosphate ketol-isomerase | D-mannose-6-phosphate <-> D-fructose-6-phosphate | cytosol | 5.3.1.8 | - | -
Glycerophosphodiester glycerophosphohydrolase | H2O + Glycerophosphodiester -> Alcohol + Glycerol-3-phosphate | cytosol | 3.1.4.46 | - | -
thiol-containing-reductant:hydroperoxide oxidoreductase | H2O + Alcohol + R-S-S-R -> 2 RSH + ROOH | cytosol | 1.11.1.15 | - | -
thiol-containing-reductant:hydroperoxide oxidoreductase | 2 RSH + ROOH <-> H2O + ROH + R-S-S-R | cytosol | 1.11.1.15 | - | -
Glycerone phosphate phosphohydrolase (alkaline optimum) | H2O + Glycerone-phosphate -> Phosphate + H+ + Glycerone | cytosol | 3.1.3.1 | - | -
Dethiobiotin:sulfur sulfurtransferase | 2 S + Dethiobiotin -> BIOT + H2S | cytosol | 2.8.1.6 | - | -
Biotin:apo-[acetyl-CoA:carbondioxide ligase (ADP-forming)] ligase | ATP + H+ + BIOT + Apo-[acetyl-CoA carboxylase] -> PPi + AMP + Holo-[acetyl-CoA carboxylase] | cytosol | 6.3.4.15 | - | -
2-Methylpropanoyl-CoA CoA-carbonylmutase | Isobutyryl-CoA <-> Butyryl-CoA | cytosol | 5.4.99.13 | - | -
sn-Glycero-3-phospho-1-inositol glycerophosphohydrolase | H2O + sn-glycero-3-Phospho-1-inositol -> Glycerol-3-phosphate + L-Inositol | cytosol | 3.1.4.44, 3.1.4.46 | - | -
5-Methyltetrahyfrofolate:(acceptor) oxidoreductase | 5-10-Methylenetetrahydrofolate + FADH2 <-> FAD + 5-Methyltetrahydrofolate | cytosol | 1.5.1.20, 1.7.99.5 | - | -
Phenol sulfate sulfohydrolase | H2O + Arylsulfate -> Sulfate + H+ + Phenol | cytosol | 3.1.6.1 | - | -
S-(5-deoxy-D-ribos-5-yl)-L-homocysteine homocysteine-lyase | H2O + S-Ribosylhomocysteine -> D-Ribose + Homocysteine | cytosol | 4.4.1.21 | - | -
citrate hydro-lyase | Citrate <-> Isocitrate | cytosol | 4.2.1.3 | - | -
ATP:cellobiose 6-phosphotransferase | ATP + CELB -> ADP + cellobiose 6-phoshate | cytosol | 2.7.1.85 | - | -
Dihydrolipoamide:NAD+ oxidoreductase | NAD + Dihydrolipoamide <-> NADH + H+ + Lipoamide | cytosol | 1.8.1.4 | - | -
(R,R)-Tartrate carboxy-lyase | H+ + Tartrate -> CO2 + Glycerate | cytosol | 4.1.1.73 | - | -
N-Acyl-O-acetylneuraminate O-acetylesterase | H2O + N-Acetyl-O-acetylneuraminate -> Acetate + H+ + Neu5Ac | cytosol | 3.1.1.53 | - | -
3-Hydroxy-2-methylpropanoate:NAD+ oxidoreductase | NADH + H+ + 3-Oxo-2-methylpropanoate -> NAD + 3-Hydroxyisobutyrate | cytosol | 1.1.1.31, 1.1.1.35 | - | -
Pyrimidine-5'-nucleotide phosphoribo(deoxyribo)hydrolase | H2O + Pyrimidine 5'-nucleotide -> 3 H+ + ribose-5-phosphate + Pyrimidine | cytosol | 3.2.2.10 | - | -
ATP:streptomycin 3''-adenylyltransferase | ATP + Streptomycin -> PPi + 3''-Adenylylstreptomycin | cytosol | 2.7.7.47 | - | -
Purine nucleoside:orthophosphate ribosyltransferase | Phosphate + H+ + Nebularine <-> Purine + Ribose 1-phosphate | cytosol | 2.4.2.1 | - | -
Shikimate:NADP+ 5-oxidoreductase | NADPH + H+ + 5-Dehydroshikimate -> NADP + Shikimate | cytosol | 1.1.1.25 | - | -
Allantoin amidohydrolase | H2O + Allantoin -> H+ + Allantoate | cytosol | 3.5.2.5 | - | -
allantoate amidohydrolase | 2 H2O + 2 H+ + Allantoate -> CO2 + 2 NH3 + Ureidoglycolate | cytosol | 3.5.3.9 | - | -
Hydorogen-peroxide:hydrogen-peroxide oxidoreductase | 3 O2 + 2 3-Hydroxyanthranilate -> 3 H2O2 + Cinnavalininate | cytosol | 1.11.1.6 | - | -
D-O-Phosphoserine phosphohydrolase | H2O + D-O-Phosphoserine -> Phosphate + H+ + D-Serine | cytosol | 3.1.3.3 | - | -
2-Propyn-1-al:NAD+ oxidoreductase | H2O + NAD + 2-Propyn-1-al -> NADH + 2 H+ + Propynoate | cytosol | 1.2.1.3 | - | -
dTDPglucose 4-epimerase | dTDPglucose <-> dTDP-galactose | cytosol | 5.1.3.2 | - | -
2-Acetolactate methylmutase | 2-Oxo-3-hydroxyisovalerate -> ALCTT | cytosol | 5.4.99.3, 1.1.1.86 | - | -
3'-Ribonucleotide phosphohydrolase | H2O + 3'-Ribonucleotide -> Phosphate + H+ + Ribonucleoside | cytosol | 3.1.3.6 | - | -
2,5-Dihydroxypyridine:oxygen 5,6-oxidoreductase | H2O + O2 + 2,5-Dihydroxypyridine -> Formate + 2 H+ + Maleamate | cytosol | 1.13.11.9 | - | -
Formyl-L-methionyl peptide amidohydrolase | H2O + Formyl-L-methionyl peptide <-> Formate + H+ + Methionyl peptide | cytosol | 3.5.1.88 | - | -
1-Palmitoylglycerol-3-phosphate:NADP+ oxidoreductase | NADPH + H+ + Palmitoylglycerone phosphate -> NADP + 1-Palmitoylglycerol 3-phosphate | cytosol | 1.1.1.101 | - | -
Nucleoside-2',3'-cyclic-phosphate 3'-nucleotidohydrolase | H2O + 2',3'-Cyclic nucleotide -> Nucleoside 3'-phosphate | cytosol | 3.1.4.16 | - | -
beta-D-Galactosyl-1,4-beta-D-glucosylceramide | H2O + GA2 -> N-Acetyl-D-chondrosamine + LacCer | cytosol | 3.2.1.52 | - | -
(S,S)-Butane-2,3-diol:NAD+ oxidoreductase | NAD + (S,S)-2,3-Butanediol <-> NADH + H+ + (S)-Acetoin | cytosol | 1.1.1.76 | - | -
N-Acetylmuramoyl-Ala amidohydrolase | H2O + N-Acetylmuramoyl-Ala <-> L-Alanine + N-Acetyl-D-muramoate | cytosol | 3.5.1.28 | - | -
g-glutamyltransferase | L-Alanine + GSH <-> Cys-Gly + 5-L-Glutamyl-L-alanine | cytosol | 2.3.2.2 | - | -
N-Acetylmuramoyl-Ala amidohydrolase | H2O + N-Acetylmuramoyl-Ala <-> L-Alanine + N-Acetylmuramate | cytosol | 3.5.1.28 | - | -
Trihexosylceramide N-acetylhexosaminohydrolase | H2O + Globoside -> N-Acetyl-D-chondrosamine + Trihexosylceramide | cytosol | 3.2.1.52 | - | -
3-Phospho-D-erythronate hydro-lyase | 3-Phospho-D-erythronate <-> H2O + Phosphoenol-4-deoxy-3-tetrulosonate | cytosol | 4.2.1.11 | - | -
(S)-4-Amino-5-oxopentanoate:NADP+ 5-oxidoreductase | NADP + Phosphate + L-Glutamate1-semialdehyde <-> NADPH + L-Glutamyl 1-phosphate | cytosol | 1.2.1.41 | - | -
Glycoprotein-N-acetyl-D-glucosaminyl-phospho-D-mannose | H2O + Glycoprotein N-acetyl-D-glucosaminyl-phospho-D-mannose -> N-Acetyl-D-glucosamine + Glycoprotein phospho-D-mannose | cytosol | 3.1.4.45 | - | -
1-(1-Alkenyl)-sn-glycero-3-phosphocholine acylhydrolase | H2O + 1-Alkenylglycerophosphocholine -> H+ + Glycerophosphocholine + Alkenate | cytosol | 3.1.1.5 | - | -
rxn03129 | FADH2 + 3alpha,7alpha-Dihydroxy-5beta-cholest-24-enoyl-CoA -> FAD + 3alpha,7alpha-Dihydroxy-5beta-cholestanoyl-CoA | cytosol | 1.3.99.- | - | -
rxn03148 | FADH2 + 3alpha,7alpha,12alpha-Trihydroxy-5beta-cholest-24-enoyl-CoA -> FAD + 3alpha,7alpha,12alpha-Trihydroxy-5beta-cholestanoyl-CoA | cytosol | 1.3.99.- | - | -
ATP:L-methione S-adenosyltransferase | H2O + ATP + Selenomethionine <-> Phosphate + PPi + Se-Adenosylselenomethionine | cytosol | 2.5.1.6 | - | -
dTDP-6-deoxy-L-mannose:NADP+ 4-oxidoreductase | NADPH + H+ + GDP-4-oxo-L-rhamnose -> NADP + GDP-L-rhamnose | cytosol | 1.1.1.133 | - | -
rxn03282 | NAD + 5beta-Cholestane-3alpha,7alpha,26-triol <-> NADH + H+ + 3alpha,7alpha-Dihydroxy-5beta-cholestan-26-al | cytosol | 1.1.1.1 | - | -
3alpha,7alpha-Dihydroxy-5beta-cholestan-26-al:NAD+ oxidoreductase | H2O + NAD + 3alpha,7alpha-Dihydroxy-5beta-cholestan-26-al -> NADH + 2 H+ + 3alpha,7alpha-Dihydroxy-5beta-cholestanate | cytosol | 1.2.1.3 | - | -
Se-Adenosylselenohomocysteine hydrolase | H2O + Se-Adenosylselenohomocysteine <-> Adenosine + Selenohomocysteine | cytosol | 3.3.1.1 | - | -
Undecaprenyl-diphospho-N-acetylmuramoyl-(N-acetylglucosamine)- | ATP + NH3 + Undecaprenyl-diphospho-N-acetylmuramoyl--N-acetylglucosamine-L-ala-D-glu-meso-2-6-diaminopimeloyl-D-ala-D-ala -> ADP + Phosphate + H+ + Undecaprenyl-diphospho-N-acetylmuramoyl-(N-acetylglucosamine)-L-alanyl-D-glutaminyl-meso-2,6-diaminopimeloyl-D-alanyl-D-alanine | cytosol | 6.3.1.2 | - | -
rxn03548 | trans-3-Chloro-2-propene-1-ol -> 2 H+ + 3-Chloroallyl aldehyde | cytosol | 1.1.1.1 | - | -
ADPglucose:sn-glycerol-3-phosphate 2-beta-D-glucosyltransferase | H2O + 3-Chloroallyl aldehyde -> 3 H+ + cis-3-Chloroacrylic acid | cytosol | 1.2.1.3 | - | -
rxn03549 | cis-3-Chloro-2-propene-1-ol -> 2 H+ + 3-Chloroallyl aldehyde | cytosol | 1.1.1.1 | - | -
2-Hydroxy-5-methyl-cis,cis-muconic semialdehyde formylhydrolase | H2O + 2-Hydroxy-5-methyl-cis,cis-muconic semialdehyde -> Formate + H+ + 2-Oxohex-trans-4-enoate | cytosol | 3.7.1.9 | - | -
Methylmalonyl-CoA carboxy-lyase | H+ + Methylmalonyl-CoA -> CO2 + Propionyl-CoA | cytosol | 4.1.1.9 | - | -
trans-hexaprenyltranstransferase | Isopentenyldiphosphate + all-trans-Hexaprenyl diphosphate -> PPi + all-trans-Heptaprenyl diphosphate | cytosol | 2.5.1.30 | - | -
UDPMurAc(oyl-L-Ala-D-gamma-Glu-L-Lys-D-Ala-D-Ala):undecaprenyl- | Undecaprenylphosphate + UDP-N-acetylmuramoyl-L-alanyl-D-glutamyl-L-lysyl-D-alanyl-D-alanine <-> UMP + N-acetylmuramoyl-L-alanyl-D-glutamyl-L-lysyl-D-alanyl-D-alanine-diphosphoundecaprenol | cytosol | 2.7.8.13 | - | -
UDP-N-acetylglucosamine-N-acetylmuramyl-(pentapeptide)pyrophosphoryl-undecaprenol N-acetylglucosamine transferase | UDP-N-acetylglucosamine + N-acetylmuramoyl-L-alanyl-D-glutamyl-L-lysyl-D-alanyl-D-alanine-diphosphoundecaprenol <-> UDP + Undecaprenyl-diphospho-N-acetylmuramoyl-(N-acetylglucosamine)-L-alanyl-D-glutamyl-L-lysyl-D-alanyl-D-alanine | cytosol | 2.4.1.227 | - | -
Undecaprenyl-diphospho-N-acetylmuramoyl-(N-acetylglucosamine)- | ATP + NH3 + Undecaprenyl-diphospho-N-acetylmuramoyl-(N-acetylglucosamine)-L-alanyl-D-glutamyl-L-lysyl-D-alanyl-D-alanine -> ADP + Phosphate + H+ + Undecaprenyl-diphospho-N-acetylmuramoyl-(N-acetylglucosamine)-L-alanyl-D-glutaminyl-L-lysyl-D-alanyl-D-alanine | cytosol | 6.3.1.2 | - | -
(R)-2-Hydroxyacid:NADP+ oxidoreductase | NADP + (S)-3-Sulfolactate <-> NADPH + H+ + 3-Sulfopyruvate | cytosol | 1.1.1.272 | - | -
L-serine:NADP+ 3-oxidoreductase | NADPH + H+ + 2-Aminomalonate semialdehyde -> NADP + L-Serine | cytosol | 1.1.1.276 | - | -
Phosphatidylserine syntase (Ecoli) | L-Serine + CDP-diacylglycerol -> CMP + phosphatidylserine (Ecoli) | cytosol | 2.7.8.8 | - | -
Phosphatidylserine decarboxylase (Ecoli) | H+ + phosphatidylserine (Ecoli) -> CO2 + Phosphatidylethanolamine (Ecoli) | cytosol | 4.1.1.65 | - | -
rxn04866 | NADPH + H+ + GDP-4-keto-6-L-deoxygalactose -> NADP + GDP-L-fucose | cytosol | 1.1.1.271 | - | -
GDP-L-fucose:beta-D-galactosyl-R 2-fucosyltransferase | GDP-L-fucose + beta-D-Galactosyl-R <-> GDP + alpha-L-Fucosyl-1,2-beta-D-galactosyl-R | cytosol | 2.4.1.69 | - | -
L-iditol:NAD+ 2-oxidoreductase | NADH + H+ + L-Sorbose -> NAD + L-Iditol | cytosol | 1.1.1.14 | - | -
di-trans,poly-cis-decaprenyl-diphosphate:isopentenyl-diphosphate | Isopentenyldiphosphate + all trans Decaprenyl diphosphate -> PPi + Bactoprenyl diphosphate | cytosol | 2.5.1.31 | - | -
murein polymerizing transglycosylase 2 (three linked units) | Undecaprenyl-diphospho-N-acetylmuramoyl--N-acetylglucosamine-L-ala-D-glu-meso-2-6-diaminopimeloyl-D-ala-D-ala + two linked disacharide pentapeptide murein units (uncrosslinked, middle of chain) <-> Bactoprenyl diphosphate + three linked disacharide pentapeptide murein units (uncrosslinked, middle of chain) | cytosol | - | - | -
murein crosslinking transpeptidase 1A:(A2pm->D-ala) (periplasm) | three linked disacharide pentapeptide murein units (uncrosslinked, middle of chain) <-> 2 D-Alanine + three disacharide linked murein units (pentapeptide crosslinked tetrapeptide (A2pm->D-ala) tetrapeptide corsslinked tetrapeptide (A2pm->D-ala)) (middle of chain) | cytosol | - | - | -
murein D,D-carboxypeptidase (murein5px4p) (periplasm) | H2O + two disacharide linked murein units, pentapeptide crosslinked tetrapeptide (A2pm->D-ala) (middle of chain) <-> D-Alanine + two disacharide linked murein units, tetrapeptide corsslinked tetrapeptide (A2pm->D-ala) (middle of chain) | cytosol | 3.4.16.4 | - | -
murein D,D-carboxypeptidase (murein5px4px4p) (periplasm) | H2O + three disacharide linked murein units (pentapeptide crosslinked tetrapeptide (A2pm->D-ala) tetrapeptide corsslinked tetrapeptide (A2pm->D-ala)) (middle of chain) <-> D-Alanine + three disacharide linked murein units (tetrapeptide crosslinked tetrapeptide (A2pm->D-ala) & tetrapeptide corsslinked tetrapeptide (A2pm->D-ala)) (middle of chain) | cytosol | 3.4.16.4 | - | -
murein D,D-carboxypeptidase (murein5p5p) (periplasm) | H2O + two linked disacharide pentapeptide murein units (uncrosslinked, middle of chain) <-> D-Alanine + two linked disacharide pentapeptide and tetrapeptide murein units (uncrosslinked, middle of chain) | cytosol | 3.4.16.4 | - | -
murein D,D-carboxypeptidase (murein5p4p) (periplasm) | H2O + two linked disacharide pentapeptide and tetrapeptide murein units (uncrosslinked, middle of chain) <-> D-Alanine + two linked disacharide tetrapeptide murein units (uncrosslinked, middle of chain) | cytosol | 3.4.16.4 | - | -
murein D,D-carboxypeptidase (murein5p3p) (periplasm) | H2O + two linked disacharide pentapeptide and tripeptide murein units (uncrosslinked, middle of chain) <-> D-Alanine + two linked disacharide tetrapeptide and tripeptide murein units (uncrosslinked, middle of chain) | cytosol | 3.4.16.4 | - | -
murein L,D-carboxypeptidase (murein4p4p) (periplasm) | H2O + two linked disacharide tetrapeptide murein units (uncrosslinked, middle of chain) <-> D-Alanine + two linked disacharide tetrapeptide and tripeptide murein units (uncrosslinked, middle of chain) | cytosol | 3.4.17.13 | - | -
murein L,D-carboxypeptidase (murein4p3p) (periplasm) | H2O + two linked disacharide tetrapeptide and tripeptide murein units (uncrosslinked, middle of chain) <-> D-Alanine + two linked disacharide tripeptide murein units (uncrosslinked, middle of chain) | cytosol | 3.4.17.13 | - | -
murein D,D-endopeptidase (murein5px4p) (periplasm) | H2O + two disacharide linked murein units, pentapeptide crosslinked tetrapeptide (A2pm->D-ala) (middle of chain) <-> two linked disacharide pentapeptide and tetrapeptide murein units (uncrosslinked, middle of chain) | cytosol | - | - | -
5'-ribonucleotide phosphohydrolase | H2O + 5'-Ribonucleotide -> Phosphate + H+ + Ribonucleoside | cytosol | 3.1.3.5 | - | -
FACOAL140(ISO) | ATP + CoA + H+ + fa1 -> PPi + AMP + fa1coa | cytosol | 6.2.1.3 | - | -
FACOAL150(anteiso) | ATP + CoA + H+ + fa4 -> PPi + AMP + fa4coa | cytosol | 6.2.1.3 | - | -
FACOAL150(ISO) | ATP + CoA + H+ + fa3 -> PPi + AMP + fa3coa | cytosol | 6.2.1.3 | - | -
FACOAL160(ISO) | ATP + CoA + H+ + fa6 -> PPi + AMP + fa6coa | cytosol | 6.2.1.3 | - | -
FACOAL170(anteiso) | ATP + CoA + H+ + fa12 -> PPi + AMP + fa12coa | cytosol | 6.2.1.3 | - | -
FACOAL170(ISO) | ATP + CoA + H+ + fa11 -> PPi + AMP + fa11coa | cytosol | 6.2.1.3 | - | -
Chloride:hydrogen-peroxide oxidoreductase | H2O2 + 2 Cl- + 2 RH <-> 2 H2O + 2 RCl | cytosol | 1.11.1.10 | - | -
chloride:hydrogen-peroxide oxidoreductase | H2O2 + Cl- + RH <-> 2 H2O + RCl | cytosol | 1.11.1.10 | - | -
Acyl-CoA hydrolase | H2O + Acyl-CoA -> CoA + Carboxylic acid + H+ | cytosol | 3.1.2.18, 3.1.2.19, 3.1.2.20 | - | -
Aldehyde:NAD+ oxidoreductase | H2O + NAD + RCHO -> NADH + Carboxylic acid + 2 H+ | cytosol | 1.2.1.3 | - | -
Acyl phosphate phosphohydrolase | H2O + Acyl phosphate -> Phosphate + Carboxylic acid + 2 H+ | cytosol | 3.6.1.7 | - | -
3-Acylpyruvate acylhydrolase | H2O + 3-Acylpyruvate -> Pyruvate + Carboxylic acid + H+ | cytosol | 3.7.1.5 | - | -
Secondary_alcohol:NAD+ oxidoreductase | NADH + H+ + Ketone -> NAD + Secondary alcohol | cytosol | 1.1.1.1 | - | -
primary_alcohol:NADP+ oxidoreductase | NADPH + H+ + RCHO -> NADP + 1-Alcohol | cytosol | 1.1.1.2, 1.1.1.71 | - | -
Orthophosphoric-monoester phosphohydrolase (alkaline optimum) | H2O + Phosphate monoester -> Phosphate + Alcohol + H+ | cytosol | 3.1.3.1, 3.1.3.2 | - | -
Carboxylic-ester hydrolase | H2O + Carboxylic ester -> Carboxylic acid + Alcohol + H+ | cytosol | 3.1.1.1 | - | -
Dethiobiotin:sulfur sulfurtransferase | 2 S-Adenosyl-L-methionine + S + Dethiobiotin -> 2 L-Methionine + BIOT + 2 5'-Deoxyadenosine | cytosol | 2.8.1.6 | - | -
Formate acetyltransferase-glycine | S-Adenosyl-L-methionine + Dihydroflavodoxin + [Formate C-acetyltransferase]-glycine <-> L-Methionine + 5'-Deoxyadenosine + Flavodoxin semiquinone + [Formate C-acetyltransferase]-glycin-2-yl radical | cytosol | 1.97.1.4 | - | -
L-methionine:thioredoxin-disulfide S-oxidoreductase [L-methionine | H2O + L-Methionine + trdox <-> trdrd + L-Methionine (R)-S-oxide | cytosol | 1.8.4.14 | - | -
cysteine synthase (Thiosulfate) | H2S2O3 + O-Acetyl-L-serine + trdrd -> Acetate + Sulfite + L-Cysteine + trdox | cytosol | 4.2.99.8, 2.5.1.47, 2.5.1.49 | - | -
O-Succinyl-L-homoserine succinate-lyase (adding cysteine) | Succinate + Cystathionine <-> L-Cysteine + O-Succinyl-L-homoserine | cytosol | 2.5.1.48, 4.2.99.9 | - | -
2'-Deoxyribonucleoside diphosphate:oxidized-thioredoxin | trdrd + Ribonucleoside diphosphate -> H2O + 2'-Deoxyribonucleoside diphosphate + trdox | cytosol | 1.17.4.1 | - | -
2'-Deoxyribonucleoside triphosphate:oxydized-thioredoxin | Ribonucleoside triphosphate + trdrd -> H2O + 2'-Deoxyribonucleoside triphosphate + trdox | cytosol | 1.17.4.2 | - | -
L-Histidinal:NAD+ oxidoreductase | 2 NADH + H+ + L-Histidine -> H2O + 2 NAD + L-Histidinal | cytosol | 1.1.1.23 | - | -
2-Lysophosphatidylcholine acylhydrolase | 2 H2O + Lecithin -> 2 Carboxylic acid + 2 H+ + Glycerophosphocholine | cytosol | 3.1.1.5 | - | -
Phosphatidylcholine 1-acylhydrolase | H2O + Lecithin -> Carboxylic acid + H+ + 3-Lysolecithin | cytosol | 3.1.1.32 | - | -
2-Acyl-sn-glycero-3-phosphocholine acylhydrolase | H2O + 3-Lysolecithin -> Carboxylic acid + H+ + Glycerophosphocholine | cytosol | 3.1.1.5 | - | -
(S)-2-Hydroxy-acid:oxygen 2-oxidoreductase | O2 + (S)-2-Hydroxyacid -> H2O2 + 2-Oxo acid | cytosol | 1.1.3.15 | - | -
rxn05778 | NADH + NH3 + 2-Oxo acid -> H2O + NAD + alpha-Amino acid | cytosol | 1.4.1.1, 1.4.1.2, 1.4.1.3, 1.4.1.4, 1.4.1.5, 1.4.1.7, 1.4.1.8, 1.4.1.9, 1.4.1.10, 1.4.1.12, 1.4.1.15, 1.4.1.19, 1.4.1.20 | - | -
rxn05779 | NADPH + NH3 + 2-Oxo acid -> H2O + NADP + alpha-Amino acid | cytosol | 1.4.1.1, 1.4.1.2, 1.4.1.3, 1.4.1.4, 1.4.1.5, 1.4.1.7, 1.4.1.8, 1.4.1.9, 1.4.1.10, 1.4.1.12, 1.4.1.15, 1.4.1.19, 1.4.1.20 | - | -
2,3-Dimethylmalate pyruvate-lyase | (2R,3S)-2,3-Dimethylmalate -> Pyruvate + Propionate | cytosol | 4.1.3.32 | - | -
triacylglycerol acylhydrolase | H2O + Triglyceride -> Carboxylic acid + H+ + 1,2-Diacyl-sn-glycerol | cytosol | 3.1.1.3, 3.1.1.34, 3.1.1.79 | - | -
1,2-Diacyl-sn-glycerol acylhydrolase | H2O + 1,2-Diacyl-sn-glycerol -> Carboxylic acid + H+ + 2-Glyceride | cytosol | 3.1.1.3 | - | -
acyl-[acyl-carrier-protein]:NAD+ oxidoreductase | NADH + H+ + trans-2,3-Dehydroacyl-[acyl-carrier protein] -> NAD + Acyl-[acyl-carrier protein] | cytosol | 1.3.1.9 | - | -
Acyl-[acyl-carrier protein]:NADP+ oxidoreductase (A-specific) | NADPH + H+ + trans-2,3-Dehydroacyl-[acyl-carrier protein] -> NADP + Acyl-[acyl-carrier protein] | cytosol | 1.3.1.10, 1.3.1.39 | - | -
NADH:ubiquinone oxidoreductase | NADH + H+ + Q -> NAD + QH2 | cytosol | 1.6.5.3 | - | -
Protein-tyrosine-phosphate phosphohydrolase | H2O + Protein tyrosine phosphate -> Phosphate + H+ + Protein tyrosine | cytosol | 3.1.3.48 | - | -
Hydorogen-peroxide:hydrogen-peroxide oxidoreductase | 2 O2 + 2 3-Hydroxyanthranilate -> 2 H2O2 + 2 H+ + Cinnavalininate | cytosol | 1.11.1.6 | - | -
rxn06285 | S-Adenosyl-L-methionine + DNA adenine -> S-Adenosyl-homocysteine + H+ + DNA 6-methylaminopurine | cytosol | 2.1.1.72 | - | -
S-Adenosyl-L-methionine:DNA-cytosine N-methyltransferase | S-Adenosyl-L-methionine + DNA cytosine -> S-Adenosyl-homocysteine + H+ + DNA N4-methylcytosine | cytosol | 2.1.1.113 | - | -
tRNA-uridine uracilmutase | tRNA uridine -> tRNA pseudouridine | cytosol | 5.4.99.12 | - | -
alpha-L-fucoside fucohydrolase | H2O + alpha-L-Fucoside -> Alcohol + L-Fucose | cytosol | 3.2.1.51 | - | -
(3R)-3-Hydroxyacyl-CoA hydro-lyase | (R)-3-Hydroxyacyl-CoA <-> H2O + cis-2,3-Dehydroacyl-CoA | cytosol | 4.2.1.17 | - | -
ADP-D-ribosyl-[dinitrogen reductase] ADPribosylhydrolase | H2O + ADP-D-ribosyl-[dinitrogen reductase] <-> ADP-D-ribose + [Dinitrogen reductase] | cytosol | 3.2.2.24 | - | -
5,10-Methylenetetrahydrofolate:tRNA-UpsiC | 5-10-Methylenetetrahydrofolate + FADH2 + tRNA UpsiC -> FAD + Tetrahydrofolate + tRNA TpsiC | cytosol | 2.1.1.74 | - | -
tRNA-guanine:queuine tRNA-ribosyltransferase | Base Q + tRNA guanine -> H+ + Guanine + tRNA queuine | cytosol | 2.4.2.29 | - | -
Monoamide of a dicarboxylic acid amidohydrolase | H2O + Monoamide of a dicarboxylic acid -> NH3 + Dicarboxylate | cytosol | 3.5.1.3 | - | -
NADH:protein-disulfide oxidoreductase | NAD + Protein dithiol -> NADH + H+ + Protein disulfide | cytosol | 1.8.1.8 | - | -
NADPH:protein-disulfide oxidoreductase | NADP + Protein dithiol <-> NADPH + H+ + Protein disulfide | cytosol | 1.8.1.8 | - | -
UDPglucose:poly(glycerol-phosphate) alpha-D-glucosyltransferase | UDP-glucose + (Glycerophosphate)n <-> UDP + alpha-D-Glucosylpoly(glycerol phosphate) | cytosol | 2.4.1.52 | - | -
S-(2-Hydroxyacyl)glutathione hydrolase | H2O + S-(2-Hydroxyacyl)glutathione -> GSH + 2-Hydroxy carboxylate | cytosol | 3.1.2.6 | - | -
arsenate reductase | 2 GSH + 2 H+ + Arsenate <-> H2O + Oxidized glutathione + Arsenite | cytosol | 1.20.4.1 | - | -
(5-Glutamyl)-peptide:amino-acid 5-glutamyltransferase | H+ + Amino acid + (5-L-Glutamyl)-peptide <-> Peptide + 5-L-Glutamyl amino acid | cytosol | 2.3.2.2 | - | -
(5-Glutamyl)-peptide:amino-acid 5-glutamyltransferase | H+ + Se-Methylselenocysteine + (5-L-Glutamyl)-peptide <-> 5-L-Glutamyl-Se-methylselenocysteine + Peptide | cytosol | 2.3.2.2 | - | -
Aminoacyl-tRNA aminoacylhydrolase | H2O + N-Substituted aminoacyl-tRNA -> H+ + tRNA + N-Substituted amino acid | cytosol | 3.1.1.29 | - | -
biotin-carboxyl-carrier-protein:carbon-dioxide ligase (ADP-forming) | ATP + H2CO3 + Holo-[carboxylase] <-> ADP + Phosphate + H+ + Carboxybiotin-carboxyl-carrier protein | cytosol | 6.3.4.14 | - | -
Cyanoglycoside glucohydrolase | H2O + Cyanoglycoside -> D-Glucose + Cyanohydrin | cytosol | 3.2.1.21 | - | -
Amylomaltase (maltohexaose) | Maltose + Maltohexaose <-> D-Glucose + Maltoheptaose | cytosol | 2.4.1.25 | - | -
Glucokinase | ATP + D-Glucose -> ADP + beta-D-Glucose 6-phosphate | cytosol | 2.7.1.2 | - | -
beta-glucosidase (methyl-alpha-D-glucoside) | H2O + alpha-Methyl-D-glucoside <-> D-Glucose + Methanol | cytosol | 3.2.1.21 | - | -
beta-glucosidase | H2O + beta-Methylglucoside <-> D-Glucose + Methanol | cytosol | 3.2.1.21 | - | -